Reactions with no subsystem in Escherichia coli (genome 562.63863) (part 1 of 4)
Subsystem of BiGGr 562_63863, a genome-scale metabolic model of Escherichia coli (genome 562.63863). It holds 581 reactions and 261 genes.

- ADP alpha-D-glucoside(2-) → ADP(3-) + Glycogen + hydron in the cytosol. Glycogen synthase (ADPGlc), encoded by AMNPINJH_00365.
- Glycogen + phosphate → D-glucopyranose 1-phosphate(2-) in the cytosol. Glycogen phosphorylase, encoded by AMNPINJH_00366 or AMNPINJH_00376.
- Maltoheptaose + phosphate ⇌ D-glucopyranose 1-phosphate(2-) + Maltohexaose in the cytosol. Maltodextrin phosphorylase (maltoheptaose), encoded by AMNPINJH_00376.
- Maltohexaose + phosphate ⇌ D-glucopyranose 1-phosphate(2-) + Maltopentaose in the cytosol. Maltodextrin phosphorylase (maltohexaose), encoded by AMNPINJH_00376.
- H2O + Maltopentaose → D-glucopyranose + Maltotetraose in the cytosol. Maltodextrin glucosidase (maltopentaose), encoded by AMNPINJH_03576.
- H2O + Maltotetraose → D-glucopyranose + Maltotriose in the cytosol. Maltodextrin glucosidase (maltotetraose), encoded by AMNPINJH_03576.
- H2O + Maltotriose → D-glucopyranose + maltose in the cytosol. Maltodextrin glucosidase (maltotriose), encoded by AMNPINJH_03576.
- maltose + Maltopentaose → D-glucopyranose + Maltohexaose in the cytosol. Amylomaltase (maltopentaose), encoded by AMNPINJH_00377.
- H2O + Maltohexaose → D-glucopyranose + Maltopentaose in the cytosol. Maltodextrin glucosidase (maltohexaose), encoded by AMNPINJH_03576.
- Maltopentaose + phosphate ⇌ D-glucopyranose 1-phosphate(2-) + Maltotetraose in the cytosol. Maltodextrin phosphorylase (maltopentaose), encoded by AMNPINJH_00376.
- maltose + Maltotetraose → D-glucopyranose + Maltopentaose in the cytosol. Amylomaltase (maltotetraose), encoded by AMNPINJH_00377.
- maltose + Maltohexaose → D-glucopyranose + Maltoheptaose in the cytosol. Amylomaltase (maltohexaose), encoded by AMNPINJH_00377.
- H2O + Maltoheptaose → D-glucopyranose + Maltohexaose in the cytosol. Maltodextrin glucosidase (maltoheptaose), encoded by AMNPINJH_03576.
- maltose + Maltotriose → D-glucopyranose + Maltotetraose in the cytosol. Amylomaltase (maltotriose), encoded by AMNPINJH_00377.
- Glycogen → Branching glycogen in the cytosol. 1,4-alpha-glucan branching enzyme (glycogen -> bglycogen), encoded by AMNPINJH_00362.
- Branching glycogen + phosphate → D-glucopyranose 1-phosphate(2-) in the cytosol. Glycogen phosphorylase, encoded by AMNPINJH_00376 or AMNPINJH_00366.
- Branching glycogen → Glycogen in the cytosol. 1,4-alpha-glucan branching enzyme (glycogen -> bglycogen), encoded by AMNPINJH_00363.
- 0.000223 (6R)-10-formyltetrahydrofolate(2-) [cytosol] + 0.000223 2-demethylmenaquinol-8 [cytosol] + 2.5e-05 di-mu-sulfido-diiron(2+) [cytosol] + 0.000248 tetra-mu3-sulfido-tetrairon(2+) [cytosol] + 0.000223 5-Methyltetrahydrofolate [cytosol] + 0.000279 acetyl-CoA(4-) [cytosol] + 0.000223 cobamamide [cytosol] + 0.499149 L-alanine [cytosol] + 0.000223 (S)-S-adenosyl-L-methionine [cytosol] + 0.28742 L-argininium(1+) [cytosol] + 0.234232 L-asparagine [cytosol] + 0.234232 L-aspartate(1-) [cytosol] + 75.5522 ATP(4-) [cytosol] + 2e-06 biotinate [cytosol] + 0.004952 calcium(2+) [cytosol] + 0.000223 chorismate(2-) [cytosol] + 0.004952 chloride [cytosol] + 0.002944 Cardiolipin (tetrahexadecanoyl, n-C16:0) [periplasm] + 0.00229 Cardiolipin (tetrahexadec-9-enoyl, n-C16:1) [periplasm] + 0.00118 Cardiolipin (tetraoctadec-11-enoyl, n-C18:1) [periplasm] + 0.000168 coenzyme A(4-) [cytosol] + 2.4e-05 cobalt(2+) [cytosol] + 0.008151 Core oligosaccharide lipid A [extracellular space] + 0.129799 CTP(4-) [cytosol] + 0.000674 copper(2+) [cytosol] + 0.088988 L-cysteine zwitterion [cytosol] + 0.024805 dATP(4-) [cytosol] + 0.025612 dCTP(4-) [cytosol] + 0.025612 dGTP(4-) [cytosol] + 0.024805 dTTP(4-) [cytosol] + 0.000223 enterobactin [cytosol] + 0.000223 FAD [cytosol] + 0.006388 iron(2+) [cytosol] + 0.007428 iron(3+) [cytosol] + 0.255712 L-glutamine [cytosol] + 0.255712 L-glutamate(1-) [cytosol] + 0.595297 glycine [cytosol] + 0.154187 Glycogen [cytosol] + 0.000223 glutathionate(1-) [cytosol] + 0.209121 GTP(4-) [cytosol] + 70.0288 H2O [cytosol] + 0.000223 ferroheme o(2-) [cytosol] + 0.092056 L-histidine zwitterion [cytosol] + 0.282306 L-isoleucine zwitterion [cytosol] + 0.18569 potassium(1+) [cytosol] + 0.437778 L-leucine zwitterion [cytosol] + 3e-06 Lipoate (protein bound) [cytosol] + 0.333448 L-lysinium(1+) [cytosol] + 3.1e-05 malonyl-CoA(5-) [cytosol] + 0.149336 L-methionine [cytosol] + 0.008253 magnesium(2+) [cytosol] + 0.000223 (6R)-5,10-methylenetetrahydrofolate(2-) [cytosol] + 0.000658 manganese(2+) [cytosol] + 7e-06 molybdate [cytosol] + 7e-06 Molybdopterin cytosine dinucleotide [cytosol] + 7e-06 Molybdopterin guanine dinucleotide [cytosol] + 0.000223 menaquinol-8 [cytosol] + 0.001345 Two linked disacharide tripeptide murein units (uncrosslinked, middle of chain) [periplasm] + 0.000605 Two disacharide linked murein units, tripeptide crosslinked tetrapeptide (A2pm->D-ala) (middle of chain) [periplasm] + 0.005381 Two linked disacharide tetrapeptide murein units (uncrosslinked, middle of chain) [periplasm] + 0.005448 Two disacharide linked murein units, tetrapeptide corsslinked tetrapeptide (A2pm->D-ala) (middle of chain) [periplasm] + 0.000673 Three disacharide linked murein units (tetrapeptide crosslinked tetrapeptide (A2pm->D-ala) & tetrapeptide corsslinked tetrapeptide (A2pm->D-ala)) (middle of chain) [periplasm] + 0.001787 NAD(1-) [cytosol] + 4.5e-05 NADH(2-) [cytosol] + 0.000112 NADP(3-) [cytosol] + 0.000335 NADPH(4-) [cytosol] + 0.012379 ammonium [cytosol] + 0.000307 nickel(2+) [cytosol] + 0.044164 1,2-dihexadecanoyl-sn-glycero-3-phosphoethanolamine zwitterion [periplasm] + 0.03435 Phosphatidylethanolamine (dihexadec-9enoyl, n-C16:1) [periplasm] + 0.017704 Phosphatidylethanolamine (dioctadec-11-enoyl, n-C18:1) [periplasm] + 0.010599 Phosphatidylglycerol (dihexadecanoyl, n-C16:0) [periplasm] + 0.008244 Phosphatidylglycerol (dihexadec-9-enoyl, n-C16:1) [periplasm] + 0.004249 Phosphatidylglycerol (dioctadec-11-enoyl, n-C18:1) [periplasm] + 0.180021 L-phenylalanine zwitterion [cytosol] + 0.000223 ferroheme b(2-) [cytosol] + 0.214798 L-proline [cytosol] + 0.03327 1,4-butanediammonium [cytosol] + 0.000223 pyridoxal 5'-phosphate(2-) [cytosol] + 0.000223 ubiquinol-8 [cytosol] + 0.000223 riboflavin [cytosol] + 0.209684 L-serine [cytosol] + 0.000223 siroheme(8-) [cytosol] + 0.004126 sulfate [cytosol] + 0.006744 spermidine(3+) [cytosol] + 9.8e-05 succinyl-CoA(5-) [cytosol] + 0.000223 (6S)-5,6,7,8-tetrahydrofolate(2-) [cytosol] + 0.000223 thiamine(1+) diphosphate(3-) [cytosol] + 0.246506 L-threonine zwitterion [cytosol] + 0.055234 L-tryptophan zwitterion [cytosol] + 0.133993 L-tyrosine [cytosol] + 5.5e-05 ditrans,polycis-undecaprenyl diphosphate(3-) [cytosol] + 0.140101 UTP(4-) [cytosol] + 0.411184 L-valine zwitterion [cytosol] + 0.000324 zinc(2+) [cytosol] → 75.3772 ADP(3-) [cytosol] + 75.3772 hydron [cytosol] + 75.3732 phosphate [cytosol] + 0.749831 diphosphate(3-) [cytosol]. Biomass reaction, no gene assigned.
- ADP(3-) + Reduced thioredoxin → dADP(3-) + H2O + Oxidized thioredoxin in the cytosol. Ribonucleoside-diphosphate reductase (ADP), encoded by (AMNPINJH_01238 and AMNPINJH_01579 and AMNPINJH_01578) or (AMNPINJH_04593 and AMNPINJH_01579 and AMNPINJH_01578).
- hydron + NADPH(4-) + Oxidized thioredoxin → NADP(3-) + Reduced thioredoxin in the cytosol. Thioredoxin reductase (NADPH), encoded by (AMNPINJH_03009 and AMNPINJH_04593) or (AMNPINJH_01238 and AMNPINJH_03009).
- CDP(3-) + Reduced thioredoxin → dCDP(3-) + H2O + Oxidized thioredoxin in the cytosol. Ribonucleoside-diphosphate reductase (CDP), encoded by (AMNPINJH_04593 and AMNPINJH_01579 and AMNPINJH_01578) or (AMNPINJH_01238 and AMNPINJH_01579 and AMNPINJH_01578).
- Reduced thioredoxin + UDP(3-) → dUDP(3-) + H2O + Oxidized thioredoxin in the cytosol. Ribonucleoside-diphosphate reductase (UDP), encoded by (AMNPINJH_04593 and AMNPINJH_01579 and AMNPINJH_01578) or (AMNPINJH_01579 and AMNPINJH_01578 and AMNPINJH_01238).
- 3'-phosphonato-5'-adenylyl sulfate(4-) + Reduced thioredoxin → 2 hydron + adenosine 3',5'-bismonophosphate(4-) + sulfite + Oxidized thioredoxin in the cytosol. Phosphoadenylyl-sulfate reductase (thioredoxin), encoded by (AMNPINJH_01238 and AMNPINJH_01093) or (AMNPINJH_04593 and AMNPINJH_01093).
- ATP(4-) + FMN + hydron → FAD + diphosphate(3-) in the cytosol. FMN adenylyltransferase, encoded by AMNPINJH_03930.
- L-Glutamyl-tRNA(Glu) + hydron + NADPH(4-) → (S)-4-amino-5-oxopentanoic acid + NADP(3-) + TRNA (Glu) in the cytosol. Glutamyl-tRNA reductase, encoded by AMNPINJH_02701.
- ATP(4-) + L-glutamate(1-) + TRNA (Glu) → adenosine 5'-monophosphate(2-) + L-Glutamyl-tRNA(Glu) + diphosphate(3-) in the cytosol. Glutamyl-tRNA synthetase, encoded by AMNPINJH_01420.
- L-glutamate(1-) + H2O + NADP(3-) ⇌ 2-oxoglutarate(2-) + hydron + NADPH(4-) + ammonium in the cytosol. glutamate dehydrogenase (NADP), encoded by AMNPINJH_02113 or (AMNPINJH_00589 and AMNPINJH_00590).
- Acetyl-ACP + hydron + Malonyl-[acyl-carrier protein] → Acyl carrier protein + Acetoacetyl-ACP + CO2 in the cytosol. Beta-ketoacyl-ACP synthase, encoded by AMNPINJH_01485 or AMNPINJH_02797.
- Acyl carrier protein + ATP(4-) + tetradecanoate → adenosine 5'-monophosphate(2-) + Myristoyl-ACP (n-C14:0ACP) + diphosphate(3-) in the cytosol. Acyl-[acyl-carrier-protein] synthetase (n-C14:0), encoded by AMNPINJH_02798 and AMNPINJH_01019.
- KDO(2)-lipid IV(A) with laurate + Myristoyl-ACP (n-C14:0ACP) → Acyl carrier protein + (Kdo)2-lipid A(6-) (E. coli) in the cytosol. Endotoxin Synthesis (myristoyl transferase), encoded by AMNPINJH_02015.
- Acyl carrier protein + malonyl-CoA(5-) ⇌ coenzyme A(4-) + Malonyl-[acyl-carrier protein] in the cytosol. Malonyl-CoA-ACP transacylase, encoded by AMNPINJH_02798 and AMNPINJH_02800.
- hydron + Malonyl-[acyl-carrier protein] → Acetyl-ACP + CO2 in the cytosol. Malonyl-ACP decarboxylase, encoded by AMNPINJH_01485.
- Acyl carrier protein + acetyl-CoA(4-) ⇌ Acetyl-ACP + coenzyme A(4-) in the cytosol. Acetyl-CoA ACP transacylase, encoded by AMNPINJH_02798 and AMNPINJH_02801.
- Apoprotein + coenzyme A(4-) → Acyl carrier protein + hydron + adenosine 3',5'-bismonophosphate(4-) in the cytosol. Acyl-carrier protein synthase, encoded by AMNPINJH_01257 or AMNPINJH_00319.
- Acyl carrier protein + ATP(4-) + myristoleate → adenosine 5'-monophosphate(2-) + diphosphate(3-) + Cis-tetradec-7-enoyl-[acyl-carrier protein] (n-C14:1) in the cytosol. Acyl-[acyl-carrier-protein] synthetase  (n-C14:1), encoded by AMNPINJH_02798 and AMNPINJH_01019.
- hydron + Malonyl-[acyl-carrier protein] + Cis-tetradec-7-enoyl-[acyl-carrier protein] (n-C14:1) → 3-oxo-cis-palm-9-eoyl-[acyl-carrier protein] + Acyl carrier protein + CO2 in the cytosol. 3-oxoacyl-[acyl-carrier-protein] synthase (n-C16:1), encoded by AMNPINJH_01485.
- 3-oxo-cis-palm-9-eoyl-[acyl-carrier protein] + hydron + NADPH(4-) → (R)-3-hydroxy-cis-palm-9-eoyl-[acyl-carrier protein] + NADP(3-) in the cytosol. 3-oxoacyl-[acyl-carrier-protein] reductase (n-C16:1), encoded by AMNPINJH_02799.
- (R)-3-hydroxy-cis-palm-9-eoyl-[acyl-carrier protein] → H2O + Trans-3-cis-9-palmitoleoyl-[acyl-carrier protein] in the cytosol. 3-hydroxyacyl-[acyl-carrier-protein] dehydratase (n-C16:1), encoded by AMNPINJH_02942 or AMNPINJH_03771.
- hydron + NADH(2-) + Trans-3-cis-9-palmitoleoyl-[acyl-carrier protein] → Cis-hexadec-9-enoyl-[acyl-carrier protein] (n-C16:1) + NAD(1-) in the cytosol. Enoyl-[acyl-carrier-protein] reductase (NADH) (n-C16:1), encoded by AMNPINJH_02573.
- Cis-hexadec-9-enoyl-[acyl-carrier protein] (n-C16:1) + (KDO)2-lipid IVA(6-) → Acyl carrier protein + KDO(2)-lipid IV(A) with palmitoleoyl in the cytosol. Endotoxin Synthesis (palmitoleoyl ACP), encoded by AMNPINJH_01443.
- Acyl carrier protein + ATP(4-) + hexadecanoate → adenosine 5'-monophosphate(2-) + Palmitoyl-ACP (n-C16:0ACP) + diphosphate(3-) in the cytosol. Acyl-[acyl-carrier-protein] synthetase  (n-C16:0), encoded by AMNPINJH_02798 and AMNPINJH_01019.
- sn-glycerol 3-phosphate(2-) + Palmitoyl-ACP (n-C16:0ACP) → 1-palmitoyl-sn-glycerol 3-phosphate(2-) + Acyl carrier protein in the cytosol. Glycerol-3-phosphate acyltransferase (C16:0), encoded by AMNPINJH_02798 and AMNPINJH_04321.
- 1-palmitoyl-sn-glycerol 3-phosphate(2-) + Palmitoyl-ACP (n-C16:0ACP) → Acyl carrier protein + 1,2-dihexadecanoyl-sn-glycerol-3-phosphate(2-) in the cytosol. 1-hexadecanoyl-sn-glycerol 3-phosphate O-acyltransferase (n-C16:0), encoded by AMNPINJH_00797.
- Acyl carrier protein + ATP(4-) + palmitoleate → adenosine 5'-monophosphate(2-) + Cis-hexadec-9-enoyl-[acyl-carrier protein] (n-C16:1) + diphosphate(3-) in the cytosol. Acyl-[acyl-carrier-protein] synthetase  (n-C16:1), encoded by AMNPINJH_01019 and AMNPINJH_02798.
- hydron + Cis-hexadec-9-enoyl-[acyl-carrier protein] (n-C16:1) + Malonyl-[acyl-carrier protein] → 3-oxo-cis-vacc-11-enoyl-[acyl-carrier protein] + Acyl carrier protein + CO2 in the cytosol. 3-oxoacyl-[acyl-carrier-protein] synthase (n-C18:1), encoded by AMNPINJH_02797.
- 3-oxo-cis-vacc-11-enoyl-[acyl-carrier protein] + hydron + NADPH(4-) → (R)-3-hydroxy-cis-vacc-11-enoyl-[acyl-carrier protein] + NADP(3-) in the cytosol. 3-oxoacyl-[acyl-carrier-protein] reductase (n-C18:1), encoded by AMNPINJH_02799.
- (R)-3-hydroxy-cis-vacc-11-enoyl-[acyl-carrier protein] → H2O + Trans-3-cis-11-vacceoyl-[acyl-carrier protein] in the cytosol. 3-hydroxyacyl-[acyl-carrier-protein] dehydratase (n-C18:1), encoded by AMNPINJH_02942 or AMNPINJH_03771.
- hydron + NADH(2-) + Trans-3-cis-11-vacceoyl-[acyl-carrier protein] → NAD(1-) + Cis-octadec-11-enoyl-[acyl-carrier protein] (n-C18:1) in the cytosol. Enoyl-[acyl-carrier-protein] reductase (NADH) (n-C18:1), encoded by AMNPINJH_02573.
- sn-glycerol 3-phosphate(2-) + Cis-octadec-11-enoyl-[acyl-carrier protein] (n-C18:1) → 1-octadec-11-enoyl-sn-glycerol 3-phosphate + Acyl carrier protein in the cytosol. Glycerol-3-phosphate acyltransferase (C18:1), encoded by AMNPINJH_02798 and AMNPINJH_04321.
- 1-octadec-11-enoyl-sn-glycerol 3-phosphate + Cis-octadec-11-enoyl-[acyl-carrier protein] (n-C18:1) → Acyl carrier protein + 1,2-dioctadec-11-enoyl-sn-glycerol 3-phosphate in the cytosol. 1-octadec-7-enoyl-sn-glycerol 3-phosphate O-acyltransferase (n-C18:1), encoded by AMNPINJH_00797.
- (R)-3-Hydroxytetradecanoyl-[acyl-carrier protein] + UDP-N-acetyl-alpha-D-glucosamine(2-) ⇌ Acyl carrier protein + UDP-3-O-[(3R)-3-hydroxytetradecanoyl]-N-acetylglucosamine(2-) in the cytosol. UDP-N-acetylglucosamine acyltransferase, encoded by AMNPINJH_02798 and AMNPINJH_03769.
- Acyl carrier protein + ATP(4-) + oleate → adenosine 5'-monophosphate(2-) + Cis-octadec-11-enoyl-[acyl-carrier protein] (n-C18:1) + diphosphate(3-) in the cytosol. Acyl-[acyl-carrier-protein] synthetase  (n-C18:1), encoded by AMNPINJH_02798 and AMNPINJH_01019.
- hydron + Cis-octadec-11-enoyl-[acyl-carrier protein] (n-C18:1) + phosphate → Acyl carrier protein + Octadecanoyl-phosphate (n-C18:1) in the cytosol. Acyl-(acyl carrier protein):phosphate acyltransferase (C18:1), encoded by AMNPINJH_02798 and AMNPINJH_02802.
- Acyl carrier protein + ATP(4-) + decanoate → adenosine 5'-monophosphate(2-) + Decanoyl-ACP (n-C10:0ACP) + diphosphate(3-) in the cytosol. Acyl-[acyl-carrier-protein] synthetase  (n-C10:0), encoded by AMNPINJH_02798 and AMNPINJH_01019.
- Decanoyl-ACP (n-C10:0ACP) + hydron + Malonyl-[acyl-carrier protein] → 3-Oxododecanoyl-[acyl-carrier protein] + Acyl carrier protein + CO2 in the cytosol. 3-oxoacyl-[acyl-carrier-protein] synthase (n-C12:0), encoded by AMNPINJH_02797 or AMNPINJH_01485.
- 3-Oxododecanoyl-[acyl-carrier protein] + hydron + NADPH(4-) ⇌ (R)-3-Hydroxydodecanoyl-[acyl-carrier protein] + NADP(3-) in the cytosol. 3-oxoacyl-[acyl-carrier-protein] reductase (n-C12:0), encoded by AMNPINJH_02799.
- (R)-3-Hydroxydodecanoyl-[acyl-carrier protein] → H2O + Trans-Dodec-2-enoyl-[acyl-carrier protein] in the cytosol. 3-hydroxyacyl-[acyl-carrier-protein] dehydratase (n-C12:0), encoded by AMNPINJH_03771 or AMNPINJH_02942.
- hydron + NADPH(4-) + Trans-Dodec-2-enoyl-[acyl-carrier protein] → Dodecanoyl-ACP (n-C12:0ACP) + NADP(3-) in the cytosol. Enoyl-[acyl-carrier-protein] reductase (NADPH) (n-C12:0), encoded by AMNPINJH_02573.
- Dodecanoyl-ACP (n-C12:0ACP) + (KDO)2-lipid IVA(6-) → Acyl carrier protein + KDO(2)-lipid IV(A) with laurate in the cytosol. Endotoxin Synthesis (lauroyl transferase), encoded by AMNPINJH_02839.
- Acyl carrier protein + ATP(4-) + octanoate → adenosine 5'-monophosphate(2-) + Octanoyl-ACP (n-C8:0ACP) + diphosphate(3-) in the cytosol. Acyl-[acyl-carrier-protein] synthetase  (n-C8:0), encoded by AMNPINJH_02798 and AMNPINJH_01019.
- hydron + Malonyl-[acyl-carrier protein] + Octanoyl-ACP (n-C8:0ACP) → 3-Oxodecanoyl-[acyl-carrier protein] + Acyl carrier protein + CO2 in the cytosol. 3-oxoacyl-[acyl-carrier-protein] synthase (n-C10:0), encoded by AMNPINJH_01485 or AMNPINJH_02797.
- 3-Oxodecanoyl-[acyl-carrier protein] + hydron + NADPH(4-) ⇌ (R)-3-Hydroxydecanoyl-[acyl-carrier protein] + NADP(3-) in the cytosol. 3-oxoacyl-[acyl-carrier-protein] reductase (n-C10:0), encoded by AMNPINJH_02799.
- (R)-3-Hydroxydecanoyl-[acyl-carrier protein] → H2O + Trans-Dec-2-enoyl-[acyl-carrier protein] in the cytosol. 3-hydroxyacyl-[acyl-carrier-protein] dehydratase (n-C10:0), encoded by AMNPINJH_02942 or AMNPINJH_03771.
- Trans-Dec-2-enoyl-[acyl-carrier protein] ⇌ Cis-dec-3-enoyl-[acyl-carrier protein] (n-C10:1) in the cytosol. Trans-2-decenoyl-ACP isomerase, encoded by AMNPINJH_02942.
- Cis-dec-3-enoyl-[acyl-carrier protein] (n-C10:1) + hydron + Malonyl-[acyl-carrier protein] → 3-oxo-cis-dodec-5-enoyl-[acyl-carrier protein] + Acyl carrier protein + CO2 in the cytosol. 3-oxoacyl-[acyl-carrier-protein] synthase (n-C12:1), encoded by AMNPINJH_01485.
- 3-oxo-cis-dodec-5-enoyl-[acyl-carrier protein] + hydron + NADPH(4-) → (R)-3-hydroxy-cis-dodec-5-enoyl-[acyl-carrier protein] + NADP(3-) in the cytosol. 3-oxoacyl-[acyl-carrier-protein] reductase (n-C12:1), encoded by AMNPINJH_02799.
- (R)-3-hydroxy-cis-dodec-5-enoyl-[acyl-carrier protein] → H2O + Trans-3-cis-5-dodecenoyl-[acyl-carrier protein] in the cytosol. 3-hydroxyacyl-[acyl-carrier-protein] dehydratase (n-C12:1), encoded by AMNPINJH_02942 or AMNPINJH_03771.
- hydron + NADPH(4-) + Trans-3-cis-5-dodecenoyl-[acyl-carrier protein] → Cis-dodec-5-enoyl-[acyl-carrier protein] (n-C12:1) + NADP(3-) in the cytosol. Enoyl-[acyl-carrier-protein] reductase (NADPH) (n-C12:1), encoded by AMNPINJH_02573.
- Cis-dodec-5-enoyl-[acyl-carrier protein] (n-C12:1) + hydron + Malonyl-[acyl-carrier protein] → 3-oxo-cis-myristol-7-eoyl-[acyl-carrier protein] + Acyl carrier protein + CO2 in the cytosol. 3-oxoacyl-[acyl-carrier-protein] synthase (n-C14:1), encoded by AMNPINJH_01485.
- 3-oxo-cis-myristol-7-eoyl-[acyl-carrier protein] + hydron + NADPH(4-) → (R)-3-hydroxy-cis-myristol-7-eoyl-[acyl-carrier protein] + NADP(3-) in the cytosol. 3-oxoacyl-[acyl-carrier-protein] reductase (n-C14:1), encoded by AMNPINJH_02799.
- (R)-3-hydroxy-cis-myristol-7-eoyl-[acyl-carrier protein] → H2O + Trans-3-cis-7-myristoleoyl-[acyl-carrier protein] in the cytosol. 3-hydroxyacyl-[acyl-carrier-protein] dehydratase (n-C14:1), encoded by AMNPINJH_02942 or AMNPINJH_03771.
- hydron + NADPH(4-) + Trans-3-cis-7-myristoleoyl-[acyl-carrier protein] → NADP(3-) + Cis-tetradec-7-enoyl-[acyl-carrier protein] (n-C14:1) in the cytosol. Enoyl-[acyl-carrier-protein] reductase (NADPH) (n-C14:1), encoded by AMNPINJH_02573.
- sn-glycerol 3-phosphate(2-) + Cis-tetradec-7-enoyl-[acyl-carrier protein] (n-C14:1) → 1-tetradec-7-enoyl-sn-glycerol 3-phosphate + Acyl carrier protein in the cytosol. Glycerol-3-phosphate acyltransferase (C14:1), encoded by AMNPINJH_02798 and AMNPINJH_04321.
- 1-tetradec-7-enoyl-sn-glycerol 3-phosphate + Cis-tetradec-7-enoyl-[acyl-carrier protein] (n-C14:1) → Acyl carrier protein + 1,2-ditetradec-7-enoyl-sn-glycerol 3-phosphate in the cytosol. 1-tetradec-7-enoyl-sn-glycerol 3-phosphate O-acyltransferase (n-C14:1), encoded by AMNPINJH_00797.
- Acyl carrier protein + ATP(4-) + octadecanoate → adenosine 5'-monophosphate(2-) + Octadecanoyl-ACP (n-C18:0ACP) + diphosphate(3-) in the cytosol. Acyl-[acyl-carrier-protein] synthetase  (n-C18:0), encoded by AMNPINJH_02798 and AMNPINJH_01019.
- sn-glycerol 3-phosphate(2-) + Octadecanoyl-ACP (n-C18:0ACP) → 1-stearoyl-sn-glycero-3-phosphate(2-) + Acyl carrier protein in the cytosol. Glycerol-3-phosphate acyltransferase (C18:0), encoded by AMNPINJH_02798 and AMNPINJH_04321.
- 1-stearoyl-sn-glycero-3-phosphate(2-) + Octadecanoyl-ACP (n-C18:0ACP) → Acyl carrier protein + 1,2-dioctadecanoyl-sn-glycerol 3-phosphate in the cytosol. 1-octadecanoyl-sn-glycerol 3-phosphate O-acyltransferase (n-C18:0), encoded by AMNPINJH_00797.
- Acyl carrier protein + ATP(4-) + dodecanoate → adenosine 5'-monophosphate(2-) + Dodecanoyl-ACP (n-C12:0ACP) + diphosphate(3-) in the cytosol. Acyl-[acyl-carrier-protein] synthetase  (n-C12:0), encoded by AMNPINJH_02798 and AMNPINJH_01019.
- 1-lauroyl-sn-glycerol 3-phosphate(2-) + Dodecanoyl-ACP (n-C12:0ACP) → Acyl carrier protein + 1,2-didodecanoyl-sn-glycerol 3-phosphate in the cytosol. 1-tetradecanoyl-sn-glycerol 3-phosphate O-acyltransferase (n-C12:0), encoded by AMNPINJH_00797.
- H2O + 1,2-didodecanoyl-sn-glycerol 3-phosphate → 1,2-dilauroyl-sn-glycerol + phosphate in the cytosol. Phosphatidate phosphatase (n-C12:0), encoded by AMNPINJH_02584.
- 1,2-dilauroyl-sn-glycerol + ATP(4-) → ADP(3-) + hydron + 1,2-didodecanoyl-sn-glycerol 3-phosphate in the cytosol. Diacylglycerol kinase (n-C12:0), encoded by AMNPINJH_04320.
- CTP(4-) + hydron + 1,2-didodecanoyl-sn-glycerol 3-phosphate → CDP-1,2-didodecanoylglycerol + diphosphate(3-) in the cytosol. CDP-diacylglycerol synthetase (n-C12:0), encoded by AMNPINJH_03776.
- CDP-1,2-didodecanoylglycerol + sn-glycerol 3-phosphate(2-) → cytidine 5'-monophosphate(2-) + hydron + Phosphatidylglycerophosphate (didodecanoyl, n-C12:0) in the cytosol. Phosphatidylglycerol synthase (n-C12:0), encoded by AMNPINJH_01941.
- H2O + Phosphatidylglycerophosphate (didodecanoyl, n-C12:0) → Phosphatidylglycerol (didodecanoyl, n-C12:0) + phosphate in the cytosol. Phosphatidylglycerol phosphate phosphatase (n-C14:0), encoded by AMNPINJH_03561 or AMNPINJH_02584.
- 2-Acyl-sn-glycero-3-phosphoglycerol (n-C12:0) + Phosphatidylglycerol (didodecanoyl, n-C12:0) → Acyl phosphatidylglycerol (n-C12:0) + sn-glycero-3-phosphoglycerol(1-) in the cytosol. Lysophospholipase L2 (acyltransferase, 2-acyl-glycerophosphoglycerol, n-C12:0), encoded by AMNPINJH_04548.
- 2-Acyl-sn-glycero-3-phosphoethanolamine (n-C12:0) + Phosphatidylglycerol (didodecanoyl, n-C12:0) → Acyl phosphatidylglycerol (n-C12:0) + glycerophosphatidylethanolamine in the cytosol. Lysophospholipase L2 (acyltransferase, 2-acyl-glycerophosphoethanolamine, n-C12:0), encoded by AMNPINJH_04548.
- FAD + hydron + NADH(2-) → FADH2(2-) + NAD(1-) in the cytosol. FAD reductase, encoded by AMNPINJH_04531.
- FADH2(2-) + 2 iron(3+) → FAD + 2 iron(2+) + 2 hydron in the cytosol. Fe(III) reduction, encoded by AMNPINJH_04531.
- iron(2+) + Sirohydrochlorin → 3 hydron + siroheme(8-) in the cytosol. Sirohydrochlorin ferrochelatase, encoded by AMNPINJH_00425.
- FMN + hydron + NADPH(4-) → FMNH2(2-) + NADP(3-) in the cytosol. FMN reductase, encoded by AMNPINJH_04531 or AMNPINJH_02959 or (AMNPINJH_01091 and AMNPINJH_01092).
- FMNH2(2-) + isethionate + dioxygen → FMN + (Z)-1,2-ethenediol + H2O + hydron + sulfite in the cytosol. FMNH2-dependent monooxygenase, encoded by AMNPINJH_02961.
- FMN + H2O → phosphate + riboflavin in the cytosol. Acid phosphatase (FMN), encoded by AMNPINJH_04561 or AMNPINJH_03532 or AMNPINJH_03056.
- ATP(4-) + riboflavin → ADP(3-) + FMN + hydron in the cytosol. Riboflavin kinase, encoded by AMNPINJH_03930.
- FMN + hydron + NADH(2-) → FMNH2(2-) + NAD(1-) in the cytosol. FMN reductase, encoded by AMNPINJH_02959 or AMNPINJH_04531.
- ethanesulfonate + FMNH2(2-) + dioxygen → acetaldehyde + FMN + H2O + hydron + sulfite in the cytosol. FMNH2-dependent monooxygenase (ethanesulfonate), encoded by AMNPINJH_02961.
- 2 hydron + (6R)-5,10-methylenetetrahydrofolate(2-) + NADH(2-) → 5-Methyltetrahydrofolate + NAD(1-) in the cytosol. 5,10-methylenetetrahydrofolate reductase (NADH), encoded by AMNPINJH_04431.
- 5-Methyltetrahydrofolate + L-homocysteine zwitterion → hydron + L-methionine + (6S)-5,6,7,8-tetrahydrofolate(2-) in the cytosol. Methionine synthase, encoded by AMNPINJH_04348 or AMNPINJH_04544.
- acetyl-CoA(4-) + hydron + Malonyl-[acyl-carrier protein] → Acetoacetyl-ACP + CO2 + coenzyme A(4-) in the cytosol. Beta-ketoacyl-ACP synthase (2), encoded by AMNPINJH_02801.
- Acetoacetyl-ACP + hydron + NADPH(4-) ⇌ (3R)-3-Hydroxyacyl-[acyl-carrier protein] + NADP(3-) in the cytosol. 3-oxoacyl-[acyl-carrier-protein] reductase (n-C4:0), encoded by AMNPINJH_02799.
- (3R)-3-Hydroxyacyl-[acyl-carrier protein] → But-2-enoyl-[acyl-carrier protein] + H2O in the cytosol. 3-hydroxyacyl-[acyl-carrier-protein] dehydratase (n-C4:0), encoded by AMNPINJH_02942 or AMNPINJH_03771.
- But-2-enoyl-[acyl-carrier protein] + hydron + NADPH(4-) → Butyryl-ACP (n-C4:0ACP) + NADP(3-) in the cytosol. Enoyl-[acyl-carrier-protein] reductase (NADPH) (n-C4:0), encoded by AMNPINJH_02573.
- Butyryl-ACP (n-C4:0ACP) + hydron + Malonyl-[acyl-carrier protein] → 3-Oxohexanoyl-[acyl-carrier protein] + Acyl carrier protein + CO2 in the cytosol. 3-oxoacyl-[acyl-carrier-protein] synthase (n-C6:0), encoded by AMNPINJH_02797 or AMNPINJH_01485.
- 3-Oxohexanoyl-[acyl-carrier protein] + hydron + NADPH(4-) ⇌ (R)-3-Hydroxyhexanoyl-[acyl-carrier protein] + NADP(3-) in the cytosol. 3-oxoacyl-[acyl-carrier-protein] reductase (n-C6:0), encoded by AMNPINJH_02799.
- (R)-3-Hydroxyhexanoyl-[acyl-carrier protein] → H2O + Trans-Hex-2-enoyl-[acyl-carrier protein] in the cytosol. 3-hydroxyacyl-[acyl-carrier-protein] dehydratase (n-C6:0), encoded by AMNPINJH_02942 or AMNPINJH_03771.
- hydron + NADPH(4-) + Trans-Hex-2-enoyl-[acyl-carrier protein] → Hexanoyl-ACP (n-C6:0ACP) + NADP(3-) in the cytosol. Enoyl-[acyl-carrier-protein] reductase (NADPH) (n-C6:0), encoded by AMNPINJH_02573.
- hydron + Hexanoyl-ACP (n-C6:0ACP) + Malonyl-[acyl-carrier protein] → 3-Oxooctanoyl-[acyl-carrier protein] + Acyl carrier protein + CO2 in the cytosol. 3-oxoacyl-[acyl-carrier-protein] synthase (n-C8:0), encoded by AMNPINJH_01485 or AMNPINJH_02797.
- 3-Oxooctanoyl-[acyl-carrier protein] + hydron + NADPH(4-) ⇌ (R)-3-Hydroxyoctanoyl-[acyl-carrier protein] + NADP(3-) in the cytosol. 3-oxoacyl-[acyl-carrier-protein] reductase (n-C8:0), encoded by AMNPINJH_02799.
- (R)-3-Hydroxyoctanoyl-[acyl-carrier protein] → H2O + Trans-Oct-2-enoyl-[acyl-carrier protein] in the cytosol. 3-hydroxyacyl-[acyl-carrier-protein] dehydratase (n-C8:0), encoded by AMNPINJH_02942 or AMNPINJH_03771.
- hydron + NADPH(4-) + Trans-Oct-2-enoyl-[acyl-carrier protein] → NADP(3-) + Octanoyl-ACP (n-C8:0ACP) in the cytosol. Enoyl-[acyl-carrier-protein] reductase (NADPH) (n-C8:0), encoded by AMNPINJH_02573.
- H2O + Octanoyl-ACP (n-C8:0ACP) → Acyl carrier protein + hydron + octanoate in the cytosol. Fatty-acyl-ACP hydrolase, encoded by AMNPINJH_03575.
- CTP(4-) + hydron + 1,2-dihexadec-9-enoyl-sn-glycerol 3-phosphate → CDP-1,2-dihexadec-9-enoylglycerol + diphosphate(3-) in the cytosol. CDP-diacylglycerol synthetase (n-C16:1), encoded by AMNPINJH_03776.
- CDP-1,2-dihexadec-9-enoylglycerol + H2O → cytidine 5'-monophosphate(2-) + 2 hydron + 1,2-dihexadec-9-enoyl-sn-glycerol 3-phosphate in the cytosol. CDP-Diacylglycerol pyrophostatase (n-C16:1), encoded by AMNPINJH_04456.
- H2O + 1,2-dihexadec-9-enoyl-sn-glycerol 3-phosphate → 1,2-di-palmitoleoyl-2-sn-glycerol + phosphate in the cytosol. Phosphatidate phosphatase (n-C16:1), encoded by AMNPINJH_02584.
- 1,2-di-palmitoleoyl-2-sn-glycerol + ATP(4-) → ADP(3-) + hydron + 1,2-dihexadec-9-enoyl-sn-glycerol 3-phosphate in the cytosol. Diacylglycerol kinase (n-C16:1), encoded by AMNPINJH_04320.
- ADP(3-) + Glutaredoxin (reduced) → dADP(3-) + Glutaredoxin (oxidized) + H2O in the cytosol. Ribonucleoside-diphosphate reductase (ADP) (glutaredoxin), encoded by (AMNPINJH_01185 and AMNPINJH_01184 and AMNPINJH_02828) or (AMNPINJH_01185 and AMNPINJH_01184 and AMNPINJH_00176) or (AMNPINJH_03051 and AMNPINJH_01185 and AMNPINJH_01184) or (AMNPINJH_01185 and AMNPINJH_01184 and AMNPINJH_02229).
- Glutaredoxin (oxidized) + 2 glutathionate(1-) → Glutaredoxin (reduced) + glutathione disulfide(2-) in the cytosol. Glutaredoxin reductase, encoded by AMNPINJH_02828 or AMNPINJH_00176 or AMNPINJH_02229 or AMNPINJH_03051.
- CDP(3-) + Glutaredoxin (reduced) → dCDP(3-) + Glutaredoxin (oxidized) + H2O in the cytosol. Ribonucleoside-diphosphate reductase (CDP) (glutaredoxin), encoded by (AMNPINJH_03051 and AMNPINJH_01185 and AMNPINJH_01184) or (AMNPINJH_01185 and AMNPINJH_01184 and AMNPINJH_00176) or (AMNPINJH_01185 and AMNPINJH_01184 and AMNPINJH_02828) or (AMNPINJH_01185 and AMNPINJH_01184 and AMNPINJH_02229).
- Glutaredoxin (reduced) + UDP(3-) → dUDP(3-) + Glutaredoxin (oxidized) + H2O in the cytosol. Ribonucleoside-diphosphate reductase (UDP) (glutaredoxin), encoded by (AMNPINJH_03051 and AMNPINJH_01185 and AMNPINJH_01184) or (AMNPINJH_01185 and AMNPINJH_01184 and AMNPINJH_00176) or (AMNPINJH_01185 and AMNPINJH_01184 and AMNPINJH_02229) or (AMNPINJH_01185 and AMNPINJH_01184 and AMNPINJH_02828).
- Glutaredoxin (reduced) + 3'-phosphonato-5'-adenylyl sulfate(4-) → Glutaredoxin (oxidized) + 2 hydron + adenosine 3',5'-bismonophosphate(4-) + sulfite in the cytosol. Phosphoadenylyl-sulfate reductase (glutaredoxin), encoded by (AMNPINJH_00176 and AMNPINJH_01093) or (AMNPINJH_03051 and AMNPINJH_01093) or (AMNPINJH_02828 and AMNPINJH_01093) or (AMNPINJH_02229 and AMNPINJH_01093).
- CTP(4-) + hydron + 1,2-dioctadec-11-enoyl-sn-glycerol 3-phosphate → CDP-1,2-dioctadec-11-enoylglycerol + diphosphate(3-) in the cytosol. CDP-diacylglycerol synthetase (n-C18:1), encoded by AMNPINJH_03776.
- CDP-1,2-dioctadec-11-enoylglycerol + H2O → cytidine 5'-monophosphate(2-) + 2 hydron + 1,2-dioctadec-11-enoyl-sn-glycerol 3-phosphate in the cytosol. CDP-Diacylglycerol pyrophostatase (n-C18:1), encoded by AMNPINJH_04456.
- H2O + 1,2-dioctadec-11-enoyl-sn-glycerol 3-phosphate → 1,2-di-[(11Z)-octadecenoyl]glycerol + phosphate in the cytosol. Phosphatidate phosphatase (n-C18:1), encoded by AMNPINJH_02584.
- 1,2-di-[(11Z)-octadecenoyl]glycerol + ATP(4-) → ADP(3-) + hydron + 1,2-dioctadec-11-enoyl-sn-glycerol 3-phosphate in the cytosol. Diacylglycerol kinase (n-C18:1), encoded by AMNPINJH_04320.
- hydron + NADH(2-) + Trans-3-cis-7-myristoleoyl-[acyl-carrier protein] → NAD(1-) + Cis-tetradec-7-enoyl-[acyl-carrier protein] (n-C14:1) in the cytosol. Enoyl-[acyl-carrier-protein] reductase (NADH) (n-C14:1), encoded by AMNPINJH_02573.
- H2O + Cis-tetradec-7-enoyl-[acyl-carrier protein] (n-C14:1) → Acyl carrier protein + hydron + myristoleate in the cytosol. Fatty-acyl-ACP hydrolase, encoded by AMNPINJH_03575.
- hydron + NADPH(4-) + Trans-3-cis-11-vacceoyl-[acyl-carrier protein] → NADP(3-) + Cis-octadec-11-enoyl-[acyl-carrier protein] (n-C18:1) in the cytosol. Enoyl-[acyl-carrier-protein] reductase (NADPH) (n-C18:1), encoded by AMNPINJH_02573.
- 3-Oxotetradecanoyl-[acyl-carrier protein] + hydron + NADPH(4-) ⇌ (R)-3-Hydroxytetradecanoyl-[acyl-carrier protein] + NADP(3-) in the cytosol. 3-oxoacyl-[acyl-carrier-protein] reductase (n-C14:0), encoded by AMNPINJH_02799.
- (R)-3-Hydroxytetradecanoyl-[acyl-carrier protein] + UDP-3-O-[(3R)-3-hydroxytetradecanoyl]-alpha-D-glucosamine(1-) → Acyl carrier protein + hydron + UDP-2,3-bis(3-hydroxytetradecanoyl)glucosamine in the cytosol. UDP-3-O-(3-hydroxymyristoyl)glucosamine acyltransferase, encoded by AMNPINJH_03772.
- H2O + UDP-2,3-bis(3-hydroxytetradecanoyl)glucosamine → 2 hydron + lipid X(2-) + uridine 5'-monophosphate(2-) in the cytosol. UDP-sugar hydrolase, encoded by AMNPINJH_03453.
- CTP(4-) + hydron + 1,2-dimyrsitoylphosphatidate(2-) → CDP-1,2-ditetradecanoylglycerol + diphosphate(3-) in the cytosol. CDP-diacylglycerol synthetase (n-C14:0), encoded by AMNPINJH_03776.
- CDP-1,2-ditetradecanoylglycerol + L-serine → cytidine 5'-monophosphate(2-) + hydron + Phosphatidylserine (ditetradecanoyl, n-C14:0) in the cytosol. Phosphatidylserine syntase (n-C14:0), encoded by AMNPINJH_01235.
- hydron + Phosphatidylserine (ditetradecanoyl, n-C14:0) → CO2 + Phosphatidylethanolamine (ditetradecanoyl, n-C14:0) in the cytosol. Phosphatidylserine decarboxylase (n-C14:0), encoded by AMNPINJH_04188.
- CTP(4-) + hydron + 1,2-dioctadecanoyl-sn-glycerol 3-phosphate → CDP-1,2-dioctadecanoylglycerol + diphosphate(3-) in the cytosol. CDP-diacylglycerol synthetase (n-C18:0), encoded by AMNPINJH_03776.
- CDP-1,2-dioctadecanoylglycerol + sn-glycerol 3-phosphate(2-) → cytidine 5'-monophosphate(2-) + hydron + Phosphatidylglycerophosphate (dioctadecanoyl, n-C18:0) in the cytosol. Phosphatidylglycerol synthase (n-C18:0), encoded by AMNPINJH_01941.
- H2O + Phosphatidylglycerophosphate (dioctadecanoyl, n-C18:0) → Phosphatidylglycerol (dioctadecanoyl, n-C18:0) + phosphate in the cytosol. Phosphatidylglycerol phosphate phosphatase (n-C18:0), encoded by AMNPINJH_03561 or AMNPINJH_02584.
- 2-Acyl-sn-glycero-3-phosphoglycerol (n-C18:0) + Phosphatidylglycerol (dioctadecanoyl, n-C18:0) → Acyl phosphatidylglycerol (n-C18:0) + sn-glycero-3-phosphoglycerol(1-) in the cytosol. Lysophospholipase L2 (acyltransferase, 2-acyl-glycerophosphoglycerol, n-C18:0), encoded by AMNPINJH_04548.
- 2-octadecanoyl-sn-glycero-3-phosphoethanolamine + Phosphatidylglycerol (dioctadecanoyl, n-C18:0) → Acyl phosphatidylglycerol (n-C18:0) + glycerophosphatidylethanolamine in the cytosol. Lysophospholipase L2 (acyltransferase, 2-acyl-glycerophosphoethanolamine, n-C18:0), encoded by AMNPINJH_04548.
- CTP(4-) + hydron + 1,2-ditetradec-7-enoyl-sn-glycerol 3-phosphate → CDP-1,2-ditetradec-7-enoylglycerol + diphosphate(3-) in the cytosol. CDP-diacylglycerol synthetase (n-C14:1), encoded by AMNPINJH_03776.
- CDP-1,2-ditetradec-7-enoylglycerol + H2O → cytidine 5'-monophosphate(2-) + 2 hydron + 1,2-ditetradec-7-enoyl-sn-glycerol 3-phosphate in the cytosol. CDP-Diacylglycerol pyrophostatase (n-C14:1), encoded by AMNPINJH_04456.
- H2O + 1,2-ditetradec-7-enoyl-sn-glycerol 3-phosphate → 1,2-di-(7Z-tetradecenoyl)-sn-glycerol + phosphate in the cytosol. Phosphatidate phosphatase (n-C14:1), encoded by AMNPINJH_02584.
- 1,2-di-(7Z-tetradecenoyl)-sn-glycerol + ATP(4-) → ADP(3-) + hydron + 1,2-ditetradec-7-enoyl-sn-glycerol 3-phosphate in the cytosol. Diacylglycerol kinase (n-C14:1), encoded by AMNPINJH_04320.
- hydron + NADH(2-) + Trans-octadec-2-enoyl-[acyl-carrier protein] → NAD(1-) + Octadecanoyl-ACP (n-C18:0ACP) in the cytosol. Enoyl-[acyl-carrier-protein] reductase (NADH) (n-C18:0), encoded by AMNPINJH_02573.
- hydron + Octadecanoyl-ACP (n-C18:0ACP) + phosphate → Acyl carrier protein + Octadecanoyl-phosphate (n-C18:0) in the cytosol. Acyl-(acyl carrier protein):phosphate acyltransferase (C18:0), encoded by AMNPINJH_02798 and AMNPINJH_02802.
- sn-glycerol 3-phosphate(2-) + Octadecanoyl-phosphate (n-C18:0) → 1-stearoyl-sn-glycero-3-phosphate(2-) + hydron + phosphate in the cytosol. Acyl-phosphate:glycerol-3-phosphate acyltransferase (C18:0), encoded by AMNPINJH_00757.